Lactobacillus rhamnosus strain Lrh4 (Tjmoutinho/Lactobacillus): Purine metabolism
Organism: Lacticaseibacillus rhamnosus
52 reactions and 40 genes.
The model file names no subsystems; reactions are grouped by the subsystem or pathway that their identifiers have in BiGG, VMH, KEGG or MetaCyc, so a group may be only a fragment of its pathway.

- H2O + ATP → ADP + Phosphate + H+ in the cytosol. ATP phosphohydrolase (protein-secreting) (EC 3.6.1.15, 3.6.1.3, 3.6.1.5), encoded by 47715_._155_._peg_._1325 or 47715_._155_._peg_._2677.
- H2O + Guanosine 3',5'-bis(diphosphate) → PPi + GDP in the cytosol. guanosine-3',5'-bis(diphosphate) 3'-diphosphohydrolase (EC 3.1.7.2), encoded by 47715_._155_._peg_._1320.
- ATP + AMP + H+ ⇌ 2 ADP in the cytosol. ATP:AMP phosphotransferase (EC 2.7.4.3), encoded by 47715_._155_._peg_._312.
- GTP + trdrd → H2O + dGTP + trdox in the cytosol. 2'-Deoxyguanosine 5'-triphosphate:oxydized-thioredoxin 2'-oxidoreductase (EC 1.17.4.2), encoded by 47715_._155_._peg_._2893.
- ATP + dGDP ⇌ ADP + dGTP in the cytosol. ATP:dGDP phosphotransferase (EC 2.7.4.6), encoded by 47715_._155_._peg_._3010.
- ATP + Deoxyguanosine ⇌ ADP + H+ + dGMP in the cytosol. ATP:deoxyguanosine 5'-phosphotransferase (EC 2.7.1.113), encoded by (47715_._155_._peg_._497 and 47715_._155_._peg_._497) or 47715_._155_._peg_._497.
- ATP + H+ + dGMP ⇌ ADP + dGDP in the cytosol. ATP:(d)GMP phosphotransferase (EC 2.7.4.12, 2.7.4.8), encoded by 47715_._155_._peg_._1261 or 47715_._155_._peg_._1261.
- H2O + L-Glutamine + PRPP → PPi + L-Glutamate + H+ + 5-Phosphoribosylamine in the cytosol. 5-phosphoribosylamine:diphosphate phospho-alpha-D-ribosyltransferase (glutamate-amidating) (EC 2.4.2.14), encoded by 47715_._155_._peg_._536 or 47715_._155_._peg_._1869.
- ATP + Glycine + 5-Phosphoribosylamine → ADP + Phosphate + H+ + GAR in the cytosol. 5-Phospho-D-ribosylamine:glycine ligase (ADP-forming) (EC 6.3.4.13), encoded by 47715_._155_._peg_._1579.
- 10-Formyltetrahydrofolate + GAR ⇌ H+ + Tetrahydrofolate + N-Formyl-GAR in the cytosol. 10-Formyltetrahydrofolate:5'-phosphoribosylglycinamide formyltransferase (EC 2.1.2.2), encoded by 47715_._155_._peg_._1576 or 47715_._155_._peg_._1576.
- 10-Formyltetrahydrofolate + AICAR ⇌ Tetrahydrofolate + FAICAR in the cytosol. 10-Formyltetrahydrofolate:5'-phosphoribosyl-5-amino-4-imidazolecarboxamide formyltransferase (EC 2.1.2.3), encoded by (47715_._155_._peg_._1577 or 47715_._155_._peg_._1578) and (47715_._155_._peg_._1577 or 47715_._155_._peg_._1578).
- H2O + IMP ⇌ FAICAR in the cytosol. IMP 1,2-hydrolase (decyclizing) (EC 2.1.2.3, 3.5.4.10), encoded by (47715_._155_._peg_._1577 or 47715_._155_._peg_._1578) and (47715_._155_._peg_._1577 or 47715_._155_._peg_._1578).
- H2O + ATP + L-Glutamine + N-Formyl-GAR → ADP + Phosphate + L-Glutamate + H+ + 5'-Phosphoribosylformylglycinamidine in the cytosol. 5'-Phosphoribosylformylglycinamide:L-glutamine amido-ligase (ADP-forming) (EC 6.3.5.3), encoded by 47715_._155_._peg_._537 and 47715_._155_._peg_._538 and 47715_._155_._peg_._539.
- ATP + 5'-Phosphoribosylformylglycinamidine ⇌ ADP + Phosphate + H+ + AIR in the cytosol. 2-(Formamido)-N1-(5-phosphoribosyl)acetamidine cyclo-ligase (ADP-forming) (EC 6.3.3.1), encoded by 47715_._155_._peg_._535 or 47715_._155_._peg_._535.
- ATP + GDP ⇌ ADP + GTP in the cytosol. ATP:GDP phosphotransferase (EC 2.7.4.6), encoded by 47715_._155_._peg_._3010.
- Phosphate + Guanosine ⇌ Guanine + Ribose 1-phosphate in the cytosol. guanosine:phosphate alpha-D-ribosyltransferase (EC 2.4.2.1, 2.4.2.15), encoded by 47715_._155_._peg_._1740.
- PRPP + Guanine → PPi + H+ + GMP in the cytosol. GMP:diphosphate 5-phospho-alpha-D-ribosyltransferase (EC 2.4.2.22, 2.4.2.7, 2.4.2.8), encoded by 47715_._155_._peg_._975.
- NADPH + 2 H+ + GMP → NADP + NH3 + IMP in the cytosol. inosine-5'-phosphate:NADP+ oxidoreductase (aminating) (EC 1.6.6.8, 1.7.1.7), encoded by 47715_._155_._peg_._1898.
- GTP + L-Aspartate + IMP → Phosphate + GDP + 2 H+ + Adenylosuccinate in the cytosol. IMP:L-aspartate ligase (GDP-forming) (EC 6.3.4.4), encoded by 47715_._155_._peg_._1824.
- Adenylosuccinate ⇌ AMP + Fumarate in the cytosol. N6-(1,2-dicarboxyethyl)AMP AMP-lyase (fumarate-forming) (EC 4.3.2.2), encoded by 47715_._155_._peg_._1780 or 47715_._155_._peg_._1780.
- SAICAR ⇌ H+ + Fumarate + AICAR in the cytosol. 1-(5'-Phosphoribosyl)-5-amino-4-(N-succinocarboxamide)-imidazole AMP-lyase (EC 4.3.2.2), encoded by 47715_._155_._peg_._1780 or 47715_._155_._peg_._1780.
- H2O + NAD + IMP ⇌ NADH + H+ + XMP in the cytosol. IMP:NAD+ oxidoreductase (EC 1.1.1.205), encoded by 47715_._155_._peg_._2747.
- ATP + H+ + GMP ⇌ ADP + GDP in the cytosol. ATP:GMP phosphotransferase (EC 2.7.4.8), encoded by 47715_._155_._peg_._1261 or 47715_._155_._peg_._1261.
- Phosphate + Deoxyguanosine ⇌ Guanine + deoxyribose-1-phosphate in the cytosol. Deoxyguanosine:orthophosphate ribosyltransferase (EC 2.4.2.1, 2.4.2.4), encoded by 47715_._155_._peg_._1740.
- H2O + H+ + Guanine → NH3 + XAN in the cytosol. Guanine aminohydrolase (EC 3.5.4.3), encoded by 47715_._155_._peg_._2140 or 47715_._155_._peg_._2291.
- PRPP + XAN → PPi + H+ + XMP in the cytosol. XMP:pyrophosphate phosphoribosyltransferase (EC 2.4.2.22, 2.4.2.8), encoded by 47715_._155_._peg_._975 or 47715_._155_._peg_._1777.
- Phosphate + Xanthosine ⇌ XAN + Ribose 1-phosphate in the cytosol. Xanthosine:orthophosphate ribosyltransferase (EC 2.4.2.-, 2.4.2.1), encoded by 47715_._155_._peg_._1740.
- Phosphate + Inosine ⇌ HYXN + Ribose 1-phosphate in the cytosol. inosine:phosphate alpha-D-ribosyltransferase (EC 2.4.2.1, 2.4.2.15), encoded by 47715_._155_._peg_._1740.
- PRPP + HYXN → PPi + H+ + IMP in the cytosol. IMP:diphosphate phospho-D-ribosyltransferase (EC 2.4.2.8), encoded by 47715_._155_._peg_._975.
- Phosphate + Deoxyinosine ⇌ HYXN + deoxyribose-1-phosphate in the cytosol. Deoxyinosine:orthophosphate ribosyltransferase (EC 2.4.2.1, 2.4.2.4), encoded by 47715_._155_._peg_._1740.
- Phosphate + Deoxyadenosine ⇌ Adenine + deoxyribose-1-phosphate in the cytosol. Deoxyadenosine:orthophosphate ribosyltransferase (EC 2.4.2.1), encoded by 47715_._155_._peg_._1740.
- PRPP + Adenine → PPi + AMP + H+ in the cytosol. AMP:diphosphate phospho-D-ribosyltransferase (EC 2.4.2.7, 2.4.2.8), encoded by 47715_._155_._peg_._2135.
- Phosphate + Adenosine ⇌ Adenine + Ribose 1-phosphate in the cytosol. Adenosine:phosphate alpha-D-ribosyltransferase (EC 2.4.2.1), encoded by 47715_._155_._peg_._1740.
- Phosphate + Urate-3-ribonucleoside ⇌ Urate + Ribose 1-phosphate in the cytosol. urate-3-ribonucleoside:phosphate D-ribosyltransferase (EC 2.4.2.16), encoded by 47715_._155_._peg_._2292 or 47715_._155_._peg_._2364.
- ATP + L-Aspartate + 5'-Phosphoribosyl-4-carboxy-5-aminoimidazole → ADP + Phosphate + H+ + SAICAR in the cytosol. 1-(5-Phosphoribosyl)-5-amino-4-carboxyimidazole:L-aspartate ligase (ADP-forming) (EC 6.3.2.6), encoded by 47715_._155_._peg_._540 or 47715_._155_._peg_._535.
- ATP + IDP ⇌ ADP + ITP in the cytosol. ATP:IDP phosphotransferase (EC 2.7.4.6), encoded by 47715_._155_._peg_._3010.
- H2O + ADPribose → AMP + 2 H+ + ribose-5-phosphate in the cytosol. ADPribose ribophosphohydrolase (EC 3.6.1.-, 3.6.1.13, 3.6.1.21), encoded by 47715_._155_._peg_._2759.
- ATP + Deoxyadenosine ⇌ ADP + H+ + dAMP in the cytosol. ATP:deoxyadenosine 5'-phosphotransferase (EC 2.7.1.76), encoded by 47715_._155_._peg_._497 and 47715_._155_._peg_._497.
- ATP + H+ + dAMP ⇌ ADP + dADP in the cytosol. ATP:dAMP phosphotransferase (EC 2.7.4.11, 2.7.4.3), encoded by 47715_._155_._peg_._312.
- ATP + dADP ⇌ ADP + dATP in the cytosol. ATP:dADP phosphotransferase (EC 2.7.4.6), encoded by 47715_._155_._peg_._3010.
- ADP + trdrd → H2O + dADP + trdox in the cytosol. 2'-Deoxyadenosine 5'-diphosphate:oxidized-thioredoxin 2'-oxidoreductase (EC 1.17.4.1), encoded by 47715_._155_._peg_._1132 and 47715_._155_._peg_._1133 and 47715_._155_._peg_._2368.
- ATP + GTP ⇌ AMP + 2 H+ + Guanosine 5'-triphosphate,3'-diphosphate in the cytosol. ATP:GTP 3'-diphosphotransferase (EC 2.7.6.5), encoded by 47715_._155_._peg_._1320 or 47715_._155_._peg_._1907.
- ATP → PPi + H+ + cAMP in the cytosol. ATP diphosphate-lyase (cyclizing; 3',5'-cyclic-AMP-forming) (EC 4.6.1.1), encoded by 47715_._155_._peg_._1908 or 47715_._155_._peg_._1908.
- H2O + 2',3'-Cyclic AMP → H+ + 3'-AMP in the cytosol. 2',3'-Cyclic AMP 3'-nucleotidohydrolase (EC 3.1.4.16), encoded by 47715_._155_._peg_._1479.
- H2O + 2',3'-Cyclic GMP → H+ + Gp in the cytosol. 2',3'-Cyclic GMP 3'-nucleotidohydrolase (EC 3.1.4.16), encoded by 47715_._155_._peg_._1479.
- ATP + Adenosine ⇌ ADP + AMP + H+ in the cytosol. ATP:adenosine 5'-phosphotransferase (EC 2.7.1.20, 2.7.1.74), encoded by 47715_._155_._peg_._822.
- GDP + trdrd → H2O + dGDP + trdox in the cytosol. 2'-Deoxyguanosine 5'-diphosphate:oxidized-thioredoxin 2'-oxidoreductase (EC 1.17.4.1), encoded by 47715_._155_._peg_._1132 and 47715_._155_._peg_._1133 and 47715_._155_._peg_._2368.
- H2O + 5-Hydroxyisourate → H+ + 5-Hydroxy-2-oxo-4-ureido-2,5-dihydro-1H-imidazole-5-carboxylate in the cytosol. 5-Hydroxyisourate amidohydrolase (EC 3.5.2.17), encoded by 47715_._155_._peg_._1510.
- 5-Hydroxy-2-oxo-4-ureido-2,5-dihydro-1H-imidazole-5-carboxylate → CO2 + (R)-Allantoin in the cytosol. rxn04457, no gene assigned.
- H2O + H+ + Deoxyadenosine → NH3 + Deoxyinosine in the cytosol. Deoxyadenosine aminohydrolase (EC 3.5.4.4), encoded by 47715_._155_._peg_._2291.
- H2O + H+ + Adenosine → NH3 + Inosine in the cytosol. Adenosine aminohydrolase (EC 3.5.4.4), encoded by 47715_._155_._peg_._2291.
- ATP + trdrd → H2O + dATP + trdox in the cytosol. 2'-Deoxyadenosine 5'-triphosphate:oxydized-thioredoxin 2'-oxidoreductase (EC 1.17.4.2), encoded by 47715_._155_._peg_._2893.

Genes: 47715_._155_._peg_._975, 47715_._155_._peg_._1325, 47715_._155_._peg_._2677, 47715_._155_._peg_._1740, 47715_._155_._peg_._1780, 47715_._155_._peg_._1320, 47715_._155_._peg_._1898, 47715_._155_._peg_._312, 47715_._155_._peg_._2893, 47715_._155_._peg_._497, 47715_._155_._peg_._2135, 47715_._155_._peg_._536, 47715_._155_._peg_._1869, 47715_._155_._peg_._3010, 47715_._155_._peg_._1824, 47715_._155_._peg_._1261, 47715_._155_._peg_._540, 47715_._155_._peg_._535, 47715_._155_._peg_._1777, 47715_._155_._peg_._1577, 47715_._155_._peg_._1578, 47715_._155_._peg_._2759, 47715_._155_._peg_._1579, 47715_._155_._peg_._2292, 47715_._155_._peg_._2364, 47715_._155_._peg_._1132, 47715_._155_._peg_._1133, 47715_._155_._peg_._2368, 47715_._155_._peg_._1907, 47715_._155_._peg_._1908, 47715_._155_._peg_._1479, 47715_._155_._peg_._2747, 47715_._155_._peg_._537, 47715_._155_._peg_._538, 47715_._155_._peg_._539, 47715_._155_._peg_._822, 47715_._155_._peg_._1510, 47715_._155_._peg_._2140, 47715_._155_._peg_._2291, 47715_._155_._peg_._1576